# Galactose metabolism - Streptococcus mutans UA159 (serotype c)
KEGG pathway smu00052
Organism: Streptococcus mutans UA159 (serotype c) (Prokaryotes > Bacteria > Bacilli > Streptococcus)
The steps and any description are KEGG's general ones. This genome's genes are matched to them by orthology.
Class: Metabolism > Carbohydrate metabolism

UDP-Gal biosynthesis, Gal => UDP-Gal (module M00554, complete in this genome)
Step 1: alpha-D-Galactose => alpha-D-Galactose 1-phosphate. ATP + alpha-D-Galactose <=> ADP + alpha-D-Galactose 1-phosphate (R01092, EC 2.7.1.6). Catalysed by galactokinase: galK (SMU_886).
Step 2: alpha-D-Galactose 1-phosphate <=> UDP-alpha-D-galactose. UDP-glucose + alpha-D-Galactose 1-phosphate <=> D-Glucose 1-phosphate + UDP-alpha-D-galactose (R00955, EC 2.7.7.12). Catalysed by UDPglucose--hexose-1-phosphate uridylyltransferase: galT (SMU_887).

Further reactions
UDP-alpha-D-galactose <=> UDP-glucose. UDP-glucose <=> UDP-alpha-D-galactose (R00291, EC 5.1.3.2). Catalysed by UDP-glucose 4-epimerase: SMU_2065, galE (SMU_888).
D-Tagatose 6-phosphate <=> D-Tagatose 1,6-bisphosphate. D-Tagatose 6-phosphate + ATP <=> D-Tagatose 1,6-bisphosphate + ADP (R03236, EC 2.7.1.11, 2.7.1.144). Catalysed by 6-phosphofructokinase 1: pfk (SMU_1191); tagatose 6-phosphate kinase: lacC (SMU_1494).
D-Tagatose 1,6-bisphosphate <=> Glycerone phosphate + D-Glyceraldehyde 3-phosphate (R01069, EC 4.1.2.40). Catalysed by tagatose 1,6-diphosphate aldolase: lacD2 (SMU_116), lacD (SMU_1493).
D-Tagatose 6-phosphate <=> D-Tagatose 1,6-bisphosphate. CTP + D-Tagatose 6-phosphate <=> CDP + D-Tagatose 1,6-bisphosphate (R03237, EC 2.7.1.11). Catalysed by 6-phosphofructokinase 1: pfk.
D-Tagatose 6-phosphate <=> D-Tagatose 1,6-bisphosphate. UTP + D-Tagatose 6-phosphate <=> UDP + D-Tagatose 1,6-bisphosphate (R03238, EC 2.7.1.11). Catalysed by 6-phosphofructokinase 1: pfk.
D-Tagatose 6-phosphate <=> D-Tagatose 1,6-bisphosphate. ITP + D-Tagatose 6-phosphate <=> IDP + D-Tagatose 1,6-bisphosphate (R03239, EC 2.7.1.11). Catalysed by 6-phosphofructokinase 1: pfk.
alpha-D-Glucose <=> alpha-D-Glucose 6-phosphate. ATP + alpha-D-Glucose <=> ADP + alpha-D-Glucose 6-phosphate (R01786, EC 2.7.1.2). Catalysed by glucokinase: glk (SMU_542).
Lactose => Lactose 6'-phosphate. Protein N(pi)-phospho-L-histidine + Lactose <=> Protein histidine + Lactose 6'-phosphate (R04393, EC 2.7.1.207). Catalysed by lactose PTS system EIIA component: lacF (SMU_1492); lactose PTS system EIICB component: lacE (SMU_1491).
Lactose 6'-phosphate => D-Galactose 6-phosphate. Lactose 6'-phosphate + H2O <=> beta-D-Glucose + D-Galactose 6-phosphate (R03256, EC 3.2.1.85). Catalysed by 6-phospho-beta-galactosidase: lacG (SMU_1490).
D-Galactose 6-phosphate <=> D-Tagatose 6-phosphate (R03240, EC 5.3.1.26). Catalysed by galactose-6-phosphate isomerase: lacB (SMU_1495), lacA (SMU_1496).
alpha-D-Galactosyl-(1->3)-1D-myo-inositol <=> D-Galactose + myo-Inositol. alpha-D-Galactosyl-(1->3)-1D-myo-inositol + H2O <=> myo-Inositol + D-Galactose (R01194, EC 3.2.1.22). Catalysed by alpha-galactosidase: agaL (SMU_877).
Raffinose => Sucrose. Raffinose + H2O <=> D-Galactose + Sucrose (R01103, EC 3.2.1.22). Catalysed by alpha-galactosidase: agaL.
Sucrose => D-Glucose + D-Fructose. Sucrose + H2O <=> D-Fructose + D-Glucose (R00801, EC 3.2.1.26). Catalysed by beta-fructofuranosidase: scrB (SMU_1843).
Raffinose => Melibiose. Raffinose + H2O <=> Melibiose + D-Fructose (R02410, EC 3.2.1.26). Catalysed by beta-fructofuranosidase: scrB.
Melibiose => D-Galactose + D-Glucose. Melibiose + H2O <=> D-Galactose + D-Glucose (R01101, EC 3.2.1.22). Catalysed by alpha-galactosidase: agaL.
Stachyose => D-Galactose + Raffinose. Stachyose + H2O <=> Raffinose + D-Galactose (R03634, EC 3.2.1.22). Catalysed by alpha-galactosidase: agaL.
Stachyose => D-Gal alpha 1->6D-Gal alpha 1->6D-Glucose. Stachyose + H2O <=> D-Gal alpha 1->6D-Gal alpha 1->6D-Glucose + D-Fructose (R03635, EC 3.2.1.26). Catalysed by beta-fructofuranosidase: scrB.
D-Gal alpha 1->6D-Gal alpha 1->6D-Glucose => Melibiose + D-Galactose. D-Gal alpha 1->6D-Gal alpha 1->6D-Glucose + H2O <=> D-Galactose + Melibiose (R05549, EC 3.2.1.22). Catalysed by alpha-galactosidase: agaL.
D-Glucose 1-phosphate <=> UDP-glucose. UTP + D-Glucose 1-phosphate <=> Diphosphate + UDP-glucose (R00289, EC 2.7.7.9). Catalysed by UTP--glucose-1-phosphate uridylyltransferase: SMU_322c.
D-Glucose 1-phosphate <=> alpha-D-Glucose 6-phosphate (R00959, EC 5.4.2.2). Catalysed by phosphoglucomutase: pgm (SMU_1077).
3-beta-D-Galactosyl-sn-glycerol <=> Glycerol + D-Galactose. 3-beta-D-Galactosyl-sn-glycerol + H2O <=> D-Galactose + Glycerol (R01104, EC 3.2.1.22). Catalysed by alpha-galactosidase: agaL.
Epimelibiose <=> D-Mannose + D-Galactose. Epimelibiose + H2O <=> D-Mannose + D-Galactose (R01329, EC 3.2.1.22). Catalysed by alpha-galactosidase: agaL.
Melibiitol <=> D-Sorbitol + D-Galactose. Melibiitol + H2O <=> D-Sorbitol + D-Galactose (R02926, EC 3.2.1.22). Catalysed by alpha-galactosidase: agaL.
N-Acetyl-D-galactosamine => N-Acetyl-D-galactosamine 6-phosphate. N-Acetyl-D-galactosamine + Protein N(pi)-phospho-L-histidine <=> N-Acetyl-D-galactosamine 6-phosphate + Protein histidine (R08366, EC 2.7.1.-). Catalysed by N-acetylgalactosamine PTS system EIIA component: SMU_1961c.
D-Galactosamine => D-Galactosamine 6-phosphate. D-Galactosamine + Protein N(pi)-phospho-L-histidine <=> D-Galactosamine 6-phosphate + Protein histidine (R08367, EC 2.7.1.-). Catalysed by N-acetylgalactosamine PTS system EIIA component: SMU_1961c.

Modules complete in this genome
UDP-Gal biosynthesis, Gal => UDP-Gal (M00554)
